One subsystem of MegaModel for ASV00001 from 2 GCFs (ModelSEED/ProjectNotebooks), a genome-scale metabolic model of an organism or community that the file does not name: 17 reactions and 35 genes.
The model file names no subsystems; reactions are grouped by the subsystem or pathway that their identifiers have in BiGG, VMH, KEGG or MetaCyc, so a group may be only a fragment of its pathway.

- 2-Dehydro-3-deoxy-D-gluconate 6-phosphate ⇌ Glyceraldehyde 3-phosphate + Pyruvate in the cytosol. 2-dehydro-3-deoxy-D-gluconate-6-phosphate (EC 4.1.2.14), encoded by ADH70_RS01075 and ADH70_RS01075.
- 2-deoxy-D-ribose 5-phosphate(2-) ⇌ Glyceraldehyde 3-phosphate + Acetaldehyde in the cytosol. 2-Deoxy-D-ribose-5-phosphate acetaldehyde-lyase (EC 4.1.2.4), encoded by ADH70_RS22820.
- Glyceraldehyde 3-phosphate + Sedoheptulose 7-phosphate ⇌ D-Erythrose 4-phosphate + D-Fructose 6-phosphate in the cytosol. Transaldolase (EC 2.2.1.2), encoded by ADH70_RS15410.
- Sedoheptulose 1,7-bisphosphate ⇌ Dihydroxyacetone phosphate + D-Erythrose 4-phosphate in the cytosol. Sedoheptulose 1,7-bisphosphate D-glyceraldehyde-3-phosphate-lyase (EC 4.1.2.13), encoded by ADH70_RS13145 or ADH70_RS08585 or ADH70_RS07690.
- D-Erythrose 4-phosphate + D-xylulose 5-phosphate(2-) ⇌ D-Fructose 6-phosphate + Glyceraldehyde 3-phosphate in the cytosol. Transketolase (EC 2.2.1.1), encoded by ADH70_RS15400 or ADH70_RS24040 or ADH70_RS16140 or ADH70_RS10965 or ADH70_RS15115 or ADH70_RS19220 or ADH70_RS19215 or ADH70_RS15405 or ADH70_RS16145 or ADH70_RS15120 or ADH70_RS10970 or ADH70_RS24035.
- alpha-D-Ribose 5-phosphate + D-xylulose 5-phosphate(2-) ⇌ Glyceraldehyde 3-phosphate + Sedoheptulose 7-phosphate in the cytosol. Transketolase (EC 2.2.1.1), encoded by ADH70_RS24040 or ADH70_RS15400 or ADH70_RS10965 or ADH70_RS16140 or ADH70_RS19220 or ADH70_RS15115 or ADH70_RS19215 or ADH70_RS15405 or ADH70_RS16145 or ADH70_RS15120 or ADH70_RS10970 or ADH70_RS24035.
- Sedoheptulose 7-phosphate + ATP → ADP + H+ + Sedoheptulose 1,7-bisphosphate in the cytosol. ATPSedoheptulose 7-phosphate 1-phosphotransferase (EC 2.7.1.11), encoded by ADH70_RS08595 or ADH70_RS01550 or ADH70_RS15435 or ADH70_RS17740.
- D-Glucose 6-phosphate + NADP+ → 6-phospho-D-glucono-1,5-lactone + H+ + NADPH in the cytosol. glucose 6-phosphate dehydrogenase, encoded by ADH70_RS22545.
- beta-D-glucose 6-phosphate + NADP+ ⇌ 6-phospho-D-glucono-1,5-lactone + H+ + NADPH in the cytosol. beta-D-Glucose-6-phosphateNADP+ 1-oxoreductase (EC 1.1.1.49), encoded by ADH70_RS22545.
- 6-phospho-D-glucono-1,5-lactone + H2O → 6-Phospho-D-gluconate + H+ in the cytosol. 6-Phosphogluconolactonase (EC 3.1.1.31), encoded by ADH70_RS22535 or ADH70_RS20665 or ADH70_RS10820.
- 6-Phospho-D-gluconate + NADP+ → D-ribulose 5-phosphate(2-) + CO2 + NADPH in the cytosol. Phosphogluconate Dehydrogenase (EC 1.1.1.351, 1.1.1.44), encoded by ADH70_RS22540.
- D-ribulose 5-phosphate(2-) ⇌ D-xylulose 5-phosphate(2-) in the cytosol. Ribulose 5-Phosphate 3-Epimerase (EC 5.1.3.1), encoded by ADH70_RS00955 or ADH70_RS19230.
- alpha-D-Ribose 5-phosphate ⇌ D-ribulose 5-phosphate(2-) in the cytosol. Ribose-5-Phosphate Isomerase (EC 5.3.1.6), encoded by ADH70_RS22525 or ADH70_RS11875.
- 6-Phospho-D-gluconate + NAD+ → CO2 + NADH + D-ribulose 5-phosphate(2-) in the cytosol. phosphogluconate dehydrogenase, NAD-dependent, encoded by ADH70_RS22540.
- D-Glucose 6-phosphate ⇌ beta-D-glucose 6-phosphate in the cytosol. alpha-D-Glucose 6-phosphate ketol-isomerase (EC 5.3.1.9), encoded by ADH70_RS20535.
- D-ribulose + ATP → ADP + H+ + D-ribulose 5-phosphate(2-) in the cytosol. D-Ribulokinase (EC 2.7.1.47), encoded by ADH70_RS11145 or ADH70_RS11155.
- 2-Deoxy-D-ribose 1-phosphate ⇌ 2-deoxy-D-ribose 5-phosphate(2-) in the cytosol. 2-Deoxy-D-Ribose 1-Phosphate 1, 5-Phosphomutase Ec:5.4.2.7, encoded by ADH70_RS08535.

Genes: ADH70_RS22820, ADH70_RS01075, ADH70_RS13145, ADH70_RS08585, ADH70_RS07690, ADH70_RS22545, ADH70_RS20535, ADH70_RS22540, ADH70_RS08595, ADH70_RS01550, ADH70_RS15435, ADH70_RS17740, ADH70_RS22535, ADH70_RS20665, ADH70_RS10820, ADH70_RS11145, ADH70_RS11155, ADH70_RS00955, ADH70_RS19230, ADH70_RS22525, ADH70_RS11875, ADH70_RS15410, ADH70_RS24040, ADH70_RS15400, ADH70_RS10965, ADH70_RS16140, ADH70_RS19220, ADH70_RS15115, ADH70_RS19215, ADH70_RS15405, ADH70_RS16145, ADH70_RS15120, ADH70_RS10970, ADH70_RS24035, ADH70_RS08535

Subsystem: Pentose phosphate pathway